Glyoxylate Metabolism in an organism or community that the file does not name
Subsystem of SRR9220164.asm1 (Gibbons-Lab/2021_microbiome_course_data), a genome-scale metabolic model of an organism or community that the file does not name. It holds 6 reactions and 12 genes.
The model file names no subsystems; reactions are grouped by the subsystem or pathway that their identifiers have in BiGG, VMH, KEGG or MetaCyc, so a group may be only a fragment of its pathway.

reaction | equation | compartment | EC | gene rule | PMID
4HGLSD | L 4 Hydroxyglutamate semialdehyde + H2O + Nicotinamide adenine dinucleotide ⇌ L erythro 4 Hydroxyglutamate + 2 H+ + Nicotinamide adenine dinucleotide - reduced | cytosol | 1.2.1.88 | k141_237_120 | -
DHGLYH: Dehydroglycine Hydratase | Dehydroglycine + H2O + H+ → Glyoxylate + Ammonium | cytosol | - | none (spontaneous) | -
GLXCL: Glyoxalate carboligase | 2 Glyoxylate + H+ → 2-Hydroxy-3-oxopropanoate + CO2 | cytosol | 4.1.1.47 | k141_185_3 or k141_274_7 | -
GLYCLTDx: Glycolate dehydrogenase (NAD) | Glyoxylate + H+ + Nicotinamide adenine dinucleotide - reduced → Glycolate + Nicotinamide adenine dinucleotide | cytosol | 1.1.1.26, 1.1.1.29, 1.1.1.79 | k141_237_111 or k141_239_20 or k141_258_62 or k141_81_27 or (k141_37_44 and k141_37_45) or (k141_37_44 and k141_37_45 and k141_37_46) | -
GLYCLTDy: Glycolate dehydrogenase (NADP) | Glyoxylate + H+ + Nicotinamide adenine dinucleotide phosphate - reduced → Glycolate + Nicotinamide adenine dinucleotide phosphate | cytosol | 1.1.1.79 | k141_237_111 or k141_239_20 | -
GLYCK: Glycerate kinase | ATP + (R)-Glycerate → 3-Phospho-D-glycerate + ADP + H+ | cytosol | 2.7.1.31 | k141_274_1 or k141_81_26 | -

Genes: k141_237_120, k141_185_3, k141_274_7, k141_274_1, k141_81_26, k141_237_111, k141_239_20, k141_258_62, k141_81_27, k141_37_44, k141_37_45, k141_37_46